SRR9206196.asm1 (Gibbons-Lab/2021_microbiome_course_data): Fatty acid synthesis
Organism: an organism or community that the file does not name
4 reactions and 6 genes.
The model file names no subsystems; reactions are grouped by the subsystem or pathway that their identifiers have in BiGG, VMH, KEGG or MetaCyc, so a group may be only a fragment of its pathway.

- Dodecanoyl-ACP (n-C12:0ACP) + 2 H+ + Malonyl-[acyl-carrier protein] + Nicotinamide adenine dinucleotide phosphate - reduced → Acyl carrier protein + CO2 + H2O + Nicotinamide adenine dinucleotide phosphate + Cis-tetradec-7-enoyl-[acyl-carrier protein] (n-C14:1) in the cytosol. Fatty acid biosynthesis (n-C14:1), encoded by (k141_120_20 and k141_67_22 and k141_85_83) or (k141_120_20 and k141_276_57 and k141_67_22 and k141_85_83).
- Acetyl-CoA + 23 H+ + 8 Malonyl CoA + 16 Nicotinamide adenine dinucleotide phosphate - reduced → 8 CO2 + 9 Coenzyme A + 7 H2O + 16 Nicotinamide adenine dinucleotide phosphate + Octadecanoate (n-C18:0) in the cytosol. B-ketoacyl synthetase (octadecanoate) (EC 2.3.1.41), encoded by (k141_251_498 and k141_276_57 and k141_67_22 and k141_85_83) or (k141_251_498 and k141_271_403 and k141_276_57 and k141_67_22 and k141_85_83).
- Acetyl-CoA + 22 H+ + 8 Malonyl CoA + 15 Nicotinamide adenine dinucleotide phosphate - reduced → 8 CO2 + 9 Coenzyme A + 7 H2O + 15 Nicotinamide adenine dinucleotide phosphate + Octadecenoate (n-C18:1) in the cytosol. B-ketoacyl synthetase (n-C18:1), encoded by (k141_251_498 and k141_276_57 and k141_67_22 and k141_85_83) or (k141_251_498 and k141_271_403 and k141_276_57 and k141_67_22 and k141_85_83).
- Acetyl-CoA + 19 H+ + 7 Malonyl CoA + 13 Nicotinamide adenine dinucleotide phosphate - reduced → 7 CO2 + 8 Coenzyme A + 6 H2O + Hexadecenoate (n-C16:1) + 13 Nicotinamide adenine dinucleotide phosphate in the cytosol. B-ketoacyl synthetase (n-C16:1), encoded by (k141_251_498 and k141_276_57 and k141_67_22 and k141_85_83) or (k141_251_498 and k141_271_403 and k141_276_57 and k141_67_22 and k141_85_83).